Pathway: Biosynthesis of nucleotide sugars - Paenibacillus aurantius
KEGG pathway paun01250
Organism: Paenibacillus aurantius (Prokaryotes > Bacteria > Bacilli > Paenibacillus)
Derived from the reference map by orthology, which does not show that the pathway is active here.
Class: Pathway map

UDP-MurNAc biosynthesis, Fru-6P => UDP-MurNAc (module M00995, complete in this genome)
1. D-Fructose 6-phosphate => D-Glucosamine 6-phosphate. L-Glutamine + D-Fructose 6-phosphate <=> L-Glutamate + D-Glucosamine 6-phosphate (R00768, EC 2.6.1.16). Catalysed by glutamine---fructose-6-phosphate transaminase (isomerizing): glmS (MJA45_01660).
2. D-Glucosamine 6-phosphate => alpha-D-Glucosamine 1-phosphate. alpha-D-Glucosamine 1-phosphate <=> D-Glucosamine 6-phosphate (R02060, EC 5.4.2.10). Catalysed by phosphoglucosamine mutase: glmM (MJA45_01655).
3. alpha-D-Glucosamine 1-phosphate => N-Acetyl-alpha-D-glucosamine 1-phosphate. Acetyl-CoA + alpha-D-Glucosamine 1-phosphate <=> CoA + N-Acetyl-alpha-D-glucosamine 1-phosphate (R05332, EC 2.3.1.157). Catalysed by bifunctional UDP-N-acetylglucosamine pyrophosphorylase / glucosamine-1-phosphate N-acetyltransferase: glmU (MJA45_00930).
4. N-Acetyl-alpha-D-glucosamine 1-phosphate => UDP-N-acetyl-alpha-D-glucosamine. UTP + N-Acetyl-alpha-D-glucosamine 1-phosphate <=> Diphosphate + UDP-N-acetyl-alpha-D-glucosamine (R00416, EC 2.7.7.23). Catalysed by bifunctional UDP-N-acetylglucosamine pyrophosphorylase / glucosamine-1-phosphate N-acetyltransferase: glmU.
5. UDP-N-acetyl-alpha-D-glucosamine => UDP-N-acetyl-3-(1-carboxyvinyl)-D-glucosamine. Phosphoenolpyruvate + UDP-N-acetyl-alpha-D-glucosamine <=> UDP-N-acetyl-3-(1-carboxyvinyl)-D-glucosamine + Orthophosphate (R00660, EC 2.5.1.7). Catalysed by UDP-N-acetylglucosamine 1-carboxyvinyltransferase: murA (MJA45_00380), murA (MJA45_11025), murA (MJA45_15985), MJA45_26170.
6. UDP-N-acetyl-3-(1-carboxyvinyl)-D-glucosamine => UDP-N-acetylmuramate. UDP-N-acetylmuramate + NAD+ <=> UDP-N-acetyl-3-(1-carboxyvinyl)-D-glucosamine + NADH + H+ (R03191, EC 1.3.1.98). Catalysed by UDP-N-acetylmuramate dehydrogenase: murB (MJA45_11020). Alternatively: UDP-N-acetylmuramate + NADP+ <=> UDP-N-acetyl-3-(1-carboxyvinyl)-D-glucosamine + NADPH + H+ (R03192, EC 1.3.1.98). Catalysed by UDP-N-acetylmuramate dehydrogenase: murB.

dTDP-L-Rha biosynthesis, Glc-1P => dTDP-L-Rha (module M00793, complete in this genome)
1. D-Glucose 1-phosphate => dTDP-glucose. dTTP + D-Glucose 1-phosphate <=> Diphosphate + dTDP-glucose (R02328, EC 2.7.7.24). Catalysed by glucose-1-phosphate thymidylyltransferase: MJA45_07585, MJA45_24925.
2. dTDP-glucose => dTDP-4-oxo-6-deoxy-D-glucose. dTDP-glucose <=> dTDP-4-oxo-6-deoxy-D-glucose + H2O (R06513, EC 4.2.1.46). Catalysed by dTDP-glucose 4,6-dehydratase: rfbB (MJA45_07640), rfbB (MJA45_24915).
3. dTDP-4-oxo-6-deoxy-D-glucose <=> dTDP-4-dehydro-beta-L-rhamnose (R06514, EC 5.1.3.13). Catalysed by dTDP-4-dehydrorhamnose 3,5-epimerase: rfbC (MJA45_07635), rfbC (MJA45_24920).
4. dTDP-4-dehydro-beta-L-rhamnose => dTDP-L-rhamnose. dTDP-L-rhamnose + NADP+ <=> dTDP-4-dehydro-beta-L-rhamnose + NADPH + H+ (R02777, EC 1.1.1.133). Catalysed by dTDP-4-dehydrorhamnose reductase: rfbD (MJA45_07645), MJA45_24000, rfbD (MJA45_24910).

GDP-L-Col biosynthesis, GDP-Man => GDP-L-Col (module M01017, complete in this genome)
1. GDP-mannose => GDP-4-dehydro-6-deoxy-D-mannose. GDP-mannose <=> GDP-4-dehydro-6-deoxy-D-mannose + H2O (R00888, EC 4.2.1.47). Catalysed by GDPmannose 4,6-dehydratase: gmd (MJA45_22850).
2. GDP-4-dehydro-6-deoxy-D-mannose => GDP-4-dehydro-3,6-dideoxy-alpha-D-mannose. GDP-4-dehydro-6-deoxy-D-mannose + L-Glutamate <=> GDP-4-dehydro-3,6-dideoxy-alpha-D-mannose + 2-Oxoglutarate + Ammonia (R11409, EC 4.2.1.168). Catalysed by GDP-4-dehydro-6-deoxy-alpha-D-mannose 3-dehydratase: MJA45_22840.
3. GDP-4-dehydro-3,6-dideoxy-alpha-D-mannose => GDP-beta-L-colitose. GDP-beta-L-colitose + NAD+ <=> GDP-4-dehydro-3,6-dideoxy-alpha-D-mannose + NADH + H+ (R10420, EC 1.1.1.356). Catalysed by GDP-L-colitose synthase: MJA45_22845. Alternatively: GDP-beta-L-colitose + NADP+ <=> GDP-4-dehydro-3,6-dideoxy-alpha-D-mannose + NADPH + H+ (R10421, EC 1.1.1.356). Catalysed by GDP-L-colitose synthase: MJA45_22845.

UDP-Glc biosynthesis, Glc => UDP-Glc (module M00549, complete in this genome)
1. alpha-D-Glucose => alpha-D-Glucose 6-phosphate. ATP + alpha-D-Glucose <=> ADP + alpha-D-Glucose 6-phosphate (R01786, EC 2.7.1.2). Catalysed by glucokinase: MJA45_06850, MJA45_15720, MJA45_25965.
2. alpha-D-Glucose 6-phosphate => D-Glucose 1-phosphate. D-Glucose 1-phosphate <=> alpha-D-Glucose 6-phosphate (R00959, EC 5.4.2.2). Catalysed by phosphoglucomutase: MJA45_00430.
3. D-Glucose 1-phosphate => UDP-glucose. UTP + D-Glucose 1-phosphate <=> Diphosphate + UDP-glucose (R00289, EC 2.7.7.9). Catalysed by UTP--glucose-1-phosphate uridylyltransferase: galU (MJA45_06600), galU (MJA45_11760), galU (MJA45_22800), galU (MJA45_24960), galU (MJA45_25060).

UDP-Gal biosynthesis, Gal => UDP-Gal (module M00554, complete in this genome)
1. alpha-D-Galactose => alpha-D-Galactose 1-phosphate. ATP + alpha-D-Galactose <=> ADP + alpha-D-Galactose 1-phosphate (R01092, EC 2.7.1.6). Catalysed by galactokinase: MJA45_19210.
2. alpha-D-Galactose 1-phosphate => UDP-alpha-D-galactose. UDP-glucose + alpha-D-Galactose 1-phosphate <=> D-Glucose 1-phosphate + UDP-alpha-D-galactose (R00955, EC 2.7.7.12). Catalysed by UDPglucose--hexose-1-phosphate uridylyltransferase: MJA45_19200.

GDP-D-Rha4N biosynthesis, Fru-6P => GDP-D-Rha4N (module M01006, partly present)
1. D-Fructose 6-phosphate <=> D-Mannose 6-phosphate. D-Mannose 6-phosphate <=> D-Fructose 6-phosphate (R00772, EC 5.3.1.8). Catalysed by mannose-6-phosphate isomerase: MJA45_09140, MJA45_22455; mannose-1-phosphate guanylyltransferase / mannose-6-phosphate isomerase: MJA45_22880, MJA45_24905.
2. D-Mannose 6-phosphate => D-Mannose 1-phosphate. Reaction R01818. No gene is listed for this step.
3. D-Mannose 1-phosphate => GDP-mannose. GTP + D-Mannose 1-phosphate <=> Diphosphate + GDP-mannose (R00885, EC 2.7.7.13). Catalysed by mannose-1-phosphate guanylyltransferase / mannose-6-phosphate isomerase: MJA45_22880, MJA45_24905.
4. GDP-mannose => GDP-4-dehydro-6-deoxy-D-mannose. Reaction R00888 (gmd), as in step 1 of module M01017.
5. GDP-4-dehydro-6-deoxy-D-mannose => GDP-4-amino-4,6-dideoxy-alpha-D-mannose. GDP-4-amino-4,6-dideoxy-alpha-D-mannose + 2-Oxoglutarate <=> GDP-4-dehydro-6-deoxy-D-mannose + L-Glutamate (R10460, EC 2.6.1.102). Catalysed by perosamine synthetase: MJA45_02220.

UDP-Xyl/L-Ara biosynthesis, UDP-Glc => UDP-Xyl => UDP-L-Ala (module M00997, partly present)
1. UDP-glucose => UDP-glucuronate. UDP-glucose + H2O + 2 NAD+ <=> UDP-glucuronate + 2 NADH + 2 H+ (R00286, EC 1.1.1.22). Catalysed by UDPglucose 6-dehydrogenase: MJA45_07415.
2. UDP-glucuronate => UDP-D-xylose. UDP-glucuronate <=> UDP-D-xylose + CO2 (R01384, EC 4.1.1.35). Catalysed by UDP-glucuronate decarboxylase: MJA45_07410.
3. UDP-D-xylose <=> UDP-L-arabinose. Reaction R01473. No gene is listed for this step.

Further reactions
  UDP-N-acetyl-alpha-D-glucosamine => UDP-2-acetamido-4-dehydro-2,6-dideoxyglucose. UDP-N-acetyl-alpha-D-glucosamine <=> UDP-2-acetamido-4-dehydro-2,6-dideoxyglucose + H2O (R10266, EC 4.2.1.135). Catalysed by UDP-N-acetylglucosamine 4,6-dehydratase: MJA45_06595.
  Sedoheptulose 7-phosphate <=> D-glycero-beta-D-manno-Heptose 7-phosphate (R05645, EC 5.3.1.28). Catalysed by D-sedoheptulose 7-phosphate isomerase: MJA45_15725.
  CDP-3,6-dideoxy-D-glucose <=> CDP-3,6-dideoxy-D-mannose (R04266, EC 5.1.3.10). Catalysed by CDP-paratose 2-epimerase: MJA45_07430.
  UDP-N-acetyl-2-amino-2-deoxy-D-glucuronate => UDP-2-acetamido-2-deoxy-alpha-D-ribo-hex-3-uluronate. UDP-N-acetyl-2-amino-2-deoxy-D-glucuronate + NAD+ <=> UDP-2-acetamido-2-deoxy-alpha-D-ribo-hex-3-uluronate + NADH + H+ (R10140, EC 1.1.1.335). Catalysed by UDP-N-acetyl-2-amino-2-deoxyglucuronate dehydrogenase: MJA45_02230, MJA45_04980, MJA45_15150.
  Sedoheptulose 7-phosphate <=> D-glycero-alpha-D-manno-Heptose 7-phosphate (R09769, EC 5.3.1.28). Catalysed by D-sedoheptulose 7-phosphate isomerase: MJA45_15725.
  1,6-Anhydro-N-acetyl-beta-muramate => N-Acetylmuramic acid 6-phosphate. ATP + 1,6-Anhydro-N-acetyl-beta-muramate + H2O <=> ADP + N-Acetylmuramic acid 6-phosphate (R12755, EC 2.7.1.170). Catalysed by anhydro-N-acetylmuramic acid kinase: MJA45_02760.
  UDP-N-acetyl-alpha-D-glucosamine <=> UDP-N-acetyl-D-mannosamine (R00420, EC 5.1.3.14). Catalysed by UDP-N-acetylglucosamine 2-epimerase (non-hydrolysing): wecB (MJA45_00250).
  UDP-glucose <=> UDP-alpha-D-galactose (R00291, EC 5.1.3.2). Catalysed by UDP-glucose 4-epimerase: galE (MJA45_06635), galE (MJA45_19205), MJA45_22035, MJA45_25590.
  D-Glucose 1-phosphate => ADP-glucose. ATP + D-Glucose 1-phosphate <=> Diphosphate + ADP-glucose (R00948, EC 2.7.7.27). Catalysed by glucose-1-phosphate adenylyltransferase: glgD (MJA45_16320), MJA45_16325, glgD (MJA45_23425), MJA45_23430.
  alpha-D-Glucose 6-phosphate <=> D-Fructose 6-phosphate (R13199, EC 5.3.1.9). Catalysed by glucose-6-phosphate isomerase: MJA45_22595.
  D-Fructose => D-Fructose 6-phosphate. ATP + D-Fructose <=> ADP + D-Fructose 6-phosphate (R00760, EC 2.7.1.4). Catalysed by fructokinase: MJA45_23570.

Modules complete in this genome
  UDP-Glc biosynthesis, Glc => UDP-Glc (M00549)
  UDP-Gal biosynthesis, Gal => UDP-Gal (M00554)
  dTDP-L-Rha biosynthesis, Glc-1P => dTDP-L-Rha (M00793)
  UDP-GlcNAc biosynthesis, prokaryotes, Fru-6P => UDP-GlcNAc (M00909)
  UDP-MurNAc biosynthesis, Fru-6P => UDP-MurNAc (M00995)
  GDP-L-Col biosynthesis, GDP-Man => GDP-L-Col (M01017)
